1262875.0 (lanl/friendlyNets): Valine, leucine and isoleucine degradation
Organism: Eggerthella sp. CAG:209
6 reactions and 5 genes.
The model file names no subsystems; reactions are grouped by the subsystem or pathway that their identifiers have in BiGG, VMH, KEGG or MetaCyc, so a group may be only a fragment of its pathway.

1. (2S,3S)-3-hydroxy-2-methylbutanoyl-CoA:NAD+ oxidoreductase, EC 1.1.1.178, 1.1.1.35
   2-methyl-3-hydroxy-butyryl-CoA + NAD <=> 2-Methylacetoacetyl-CoA + NADH + H+  (cytosol)
   Genes: CDB33685.1

2. L-Isoleucine:2-oxoglutarate aminotransferase, EC 2.6.1.42
   L-Isoleucine + 2-Oxoglutarate <=> 3MOP + L-Glutamate  (cytosol)
   Genes: CDB34252.1

3. L-Valine:2-oxoglutarate aminotransferase, EC 2.6.1.42, 2.6.1.6
   L-Valine + 2-Oxoglutarate <=> L-Glutamate + 3-Methyl-2-oxobutanoate  (cytosol)
   Genes: CDB34252.1

4. L-Leucine:2-oxoglutarate aminotransferase, EC 2.6.1.42, 2.6.1.6, 2.6.1.67
   2-Oxoglutarate + L-Leucine <=> 4MOP + L-Glutamate  (cytosol)
   Genes: CDB34252.1

5. (S)-3-Hydroxyisobutyryl-CoA hydro-lyase, EC 4.2.1.17
   Methacrylyl-CoA + H2O <=> (S)-3-Hydroxyisobutyryl-CoA  (cytosol)
   Genes: CDB33392.1 or CDB33506.1 or CDB33455.1

6. (2S,3S)-3-Hydroxy-2-methylbutanoyl-CoA hydro-liase, EC 4.2.1.17
   2-methyl-3-hydroxy-butyryl-CoA <=> Tiglyl-CoA + H2O  (cytosol)
   Genes: CDB33392.1 or CDB33506.1 or CDB33455.1